One subsystem of 199.901 (emmamglass/Bacterial_Pathogens_GENRE_Database), a genome-scale metabolic model of Campylobacter concisus: 4 reactions and 6 genes.
The model file names no subsystems; reactions are grouped by the subsystem or pathway that their identifiers have in BiGG, VMH, KEGG or MetaCyc, so a group may be only a fragment of its pathway.
Identifiers like cco:CCC13826_0875 are KEGG genes, often of other species, which seem to stand in for this genome's matching genes.

1. ALAR, EC 5.1.1.1
   L-Alanine <=> D-Alanine  (cytosol)
   Genes: cco:CCC13826_0875

2. ALAALAr, EC 6.3.2.4
   2 D-Alanine + ATP => Ala-Ala + ADP + Phosphate + H+  (cytosol)
   Genes: cco:CCC13826_0112 or nox:C5F49_03250

3. D-Alanine:poly(ribitol phosphate) ligase (AMP-forming), EC 6.1.1.13
   (Ribitol phosphate)n + ATP + D-Alanine <=> O-D-Alanyl-poly(ribitol phosphate) + PPi + AMP + H+  (cytosol)
   Genes: cpin:CPIN18020_1622 or cff:CFF8240_1464

4. D-Alanine Aminotransferase, EC 2.6.1.21
   2-Oxoglutarate + D-Alanine <=> Pyruvate + D-Glutamate  (cytosol)
   Genes: cco:CCC13826_1079

Genes: cco:CCC13826_0112, nox:C5F49_03250, cpin:CPIN18020_1622, cff:CFF8240_1464, cco:CCC13826_0875, cco:CCC13826_1079

Subsystem: D-Alanine metabolism